AGORA2 Christensenellaceae nov ERR1022455: Citric acid cycle
Organism: Christensenellaceae nov ERR1022455
6 reactions and 8 genes.

1. fumarate reductase (FRD3), EC 1.3.99.1
   2-Demethylmenaquinol 8 + Fumarate -> 2-Demethylmenaquinone 8 + Succinate  (cytosol)

2. fumarate reductase (FRD7), EC 1.3.99.1
   Fumarate + Ubiquinol-8 -> Ubiquinone-8 + Succinate  (cytosol)

3. Fumarase (FUM), EC 4.2.1.2
   Fumarate + H2O <-> L-malate  (cytosol)
   Genes: ERR1022455.contigs.RAST.CDS.2418 or ERR1022455.contigs.RAST.CDS.2419

4. Malate Dehydrogenase (MDH), EC 1.1.1.299, 1.1.1.37
   L-malate + NAD+ <-> H+ + NADH + Oxaloacetate  (cytosol)
   Genes: ERR1022455.contigs.RAST.CDS.183

5. phosphoenolpyruvate carboxykinase (PPCKr), EC 4.1.1.49
   ATP + Oxaloacetate <-> ADP + CO2 + Phosphoenolpyruvate  (cytosol)
   Genes: ERR1022455.contigs.RAST.CDS.284

6. 2-oxoglutarate synthase (rev) (OOR2r), EC 1.2.7.3
   CO2 + Reduced ferredoxin + Succinyl-CoA <-> 2-Oxoglutarate + CoA + Oxidized ferredoxin + H+  (cytosol)
   Genes: ERR1022455.contigs.RAST.CDS.2123 or ERR1022455.contigs.RAST.CDS.2121 or ERR1022455.contigs.RAST.CDS.2122 or ERR1022455.contigs.RAST.CDS.2124